One subsystem of AGORA2 Salmonella enterica subsp enterica serovar Agona str 70 E 05, a genome-scale metabolic model of Salmonella enterica subsp enterica serovar Agona str 70 E 05, version 2.01: 20 reactions and 29 genes.

- N-acetylneuraminate -> N-acetyl-D-mannosamine + Pyruvate in the cytosol. N-Acetylneuraminate lyase (EC 4.1.3.3), encoded by (WP_001029668.1 or SA70_RS07975) or (WP_001029668.1 or SA70_RS07975). Rhea 23299; KEGG R01811; MetaNetX MNXR95296.
- N-acetyl-D-mannosamine + ATP -> N-acetyl-D-mannosamine 6-phosphate(2-) + ADP + H+ in the cytosol. N-Acetyl-D-Mannosamine Kinase (EC 2.7.1.60), encoded by WP_000208983.1 or SA70_RS07990. Rhea 25256; KEGG R02705; MetaNetX MNXR95805.
- N-acetyl-D-mannosamine 6-phosphate(2-) <-> N-acetyl-D-glucosamine 6-phosphate(2-) in the cytosol. N-acetylmannosamine 6-phosphate epimerase (EC 5.1.3.9), encoded by WP_000054439.1 or SA70_RS07985. MetaNetX MNXR81674.
- N-acetyl-D-glucosamine 6-phosphate(2-) <-> N-Acetyl-D-glucosamine 1-phosphate in the cytosol. Phosphoacetylglucosamine Mutase (EC 5.4.2.3), encoded by SA70_RS20915 or WP_000816454.1. MetaNetX MNXR95250.
- N-Acetyl-D-glucosamine 1-phosphate + H+ + UTP -> Diphosphate + UDP-N-acetyl-alpha-D-glucosamine(2-) in the cytosol. UDP-N-Acetylglucosamine Diphosphorylase (EC 2.7.7.23), encoded by 1265672.3.4025_5_4.peg. MetaNetX MNXR105033.
- UDP-N-acetyl-alpha-D-glucosamine(2-) <-> UDP-N-acetyl-D-mannosamine in the cytosol. UDP-N-acetylglucosamine 2-epimerase (EC 5.1.3.14), encoded by SA70_RS19315. MetaNetX MNXR55976.
- H2O + 2 NAD+ + UDP-N-acetyl-D-mannosamine -> 3 H+ + 2 NADH + UDP-N-acetyl-D-mannosaminouronate in the cytosol. UDP-N-acetyl-D-mannosamine oxidoreductase (EC 1.1.1.336), encoded by SA70_RS19310 or WP_000011233.1. MetaNetX MNXR55975.
- H2O + UDP-N-acetyl-alpha-D-glucosamine(2-) <-> N-acetyl-D-mannosamine + H+ + UDP in the cytosol. UDP-N-acetyl-D-glucosamine 2-epimerase (Hydrolysis) (EC 3.2.1.183, 5.1.3.14, 5.1.3.7), encoded by SA70_RS19315. KEGG R00414; MetaNetX MNXR105025.
- N-acetyl-D-mannosamine + phosphate <-> N-acetyl-D-mannosamine 6-phosphate(2-) + H2O in the cytosol. N-Acetyl-D-mannosamine 6-phosphate hydrolase, encoded by WP_000830109.1.
- UDP-N-acetyl-alpha-D-glucosamine(2-) <-> UDP-N-acetyl-D-galactosamine(2-) in the cytosol. UDP-N-Acetylglucosamine 4-Epimerase (EC 5.1.3.7), encoded by SA70_RS18745 or (SA70_RS18745 or WP_001265467.1 or SA70_RS16520). MetaNetX MNXR55978.
- (R)-3-Hydroxytetradecanoyl-[acyl-carrier protein] + UDP-N-acetyl-alpha-D-glucosamine(2-) <-> acyl carrier protein + UDP-3-O-(3-hydroxytetradecanoyl)-N-acetylglucosamine in the cytosol. UDP-N-acetylglucosamine acyltransferase (EC 2.3.1.129), encoded by WP_000565950.1 or SA70_RS21465. MetaNetX MNXR38095.
- Phosphoenolpyruvate + UDP-N-acetyl-alpha-D-glucosamine(2-) <-> phosphate + UDP-N-acetyl-3-O-(1-carboxyvinyl)-D-glucosamine in the cytosol. UDP-N-acetylglucosamine 1-carboxyvinyltransferase (EC 2.5.1.7), encoded by WP_000357288.1 or SA70_RS08140. MetaNetX MNXR55980.
- N-acetyl-D-glucosamine 6-phosphate(2-) + H2O -> Acetate + D-Glucosamine 6-phosphate in the cytosol. N-Acetylglucosamine-6-Phosphate Deacetylase (EC 3.5.1.25), encoded by SA70_RS01315 or WP_000271186.1. Rhea 22939; KEGG R02059; MetaNetX MNXR95528.
- D-Glucosamine 6-phosphate + H2O -> D-Fructose 6-phosphate + Ammonium in the cytosol. Glucosamine-6-Phosphate Deaminase (EC 3.5.99.6), encoded by WP_001237059.1 or SA70_RS01320. Rhea 12175; KEGG R00765; MetaNetX MNXR99905.
- D-Fructose 6-phosphate + L-glutamine -> D-Glucosamine 6-phosphate + L-glutamate in the cytosol. Glutamine-Fructose-6-Phosphate Transaminase (EC 2.6.1.16), encoded by 1265672.3.4024.peg. MetaNetX MNXR100107.
- N,N-diacetylchitobiose + H2O <-> 2 N-acetyl-D-glucosamine in the cytosol. Hexosaminidase (EC 3.2.1.52), encoded by WP_000529340.1. MetaNetX MNXR5635.
- N-acetyl-D-glucosamine + ATP -> N-acetyl-D-glucosamine 6-phosphate(2-) + ADP + H+ in the cytosol. N-Acetylglucosamine Kinase (EC 2.7.1.59), no gene assigned. Rhea 17420; KEGG R01201; MetaNetX MNXR95249.
- CDPglucose -> CDP-4-dehydro-6-deoxy-D-glucose + H2O in the cytosol. CDPglucose 4,6-hydro-lyase (EC 4.2.1.45), encoded by SA70_RS16530 or (SA70_RS18475 or WP_001115217.1). MetaNetX MNXR15051.
- UDP-glucosamine <-> UDP-galactosamine in the cytosol. UDPglucosamine 4-epimerase, encoded by WP_001265467.1 or SA70_RS16520 or SA70_RS18745.
- ATP + D-Glucosamine -> ADP + D-Glucosamine 6-phosphate + H+ in the cytosol. Hexokinase (D-Glucosamine:ATP) (EC 2.7.1.1, 2.7.1.8), no gene assigned. Rhea 10951; KEGG R01961; MetaNetX MNXR100613.

Genes: SA70_RS20915, WP_000816454.1, WP_001029668.1, SA70_RS07975, SA70_RS01315, WP_000271186.1, WP_000529340.1, WP_000054439.1, SA70_RS07985, WP_000208983.1, SA70_RS07990, WP_000830109.1, SA70_RS16530, SA70_RS18475, WP_001115217.1, WP_001265467.1, SA70_RS16520, SA70_RS18745, WP_001237059.1, SA70_RS01320, 1265672.3.4024.peg, SA70_RS19310, WP_000011233.1, SA70_RS19315, WP_000565950.1, SA70_RS21465, WP_000357288.1, SA70_RS08140, 1265672.3.4025_5_4.peg

Subsystem: Aminosugar metabolism